target_model_Cluster23_nrps_ladderane (kaist-sbml/gem): Carotenoid biosynthesis
Organism: an organism or community that the file does not name
3 reactions and 2 genes.

1. prephytoene diphosphate:geranylgeranyl-diphosphate geranylgeranyltransferase
   15-cis-Phytoene + Diphosphate <=> Prephytoene  (cytoplasm)
   Genes: SVEN_RS31945 or SVEN_RS31940

2. geranylgeranyl-diphosphate:geranylgeranyl-diphosphate geranylgeranyltransferase
   Diphosphate + Prephytoene <=> 2 Geranylgeranyl diphosphate  (cytoplasm)
   Genes: SVEN_RS31945 or SVEN_RS31940

3. prephytoene diphosphate:geranylgeranyl-diphosphate geranylgeranyltransferase
   Diphosphate + all-trans-Phytoene <=> Prephytoene  (cytoplasm)
   Genes: SVEN_RS31945 or SVEN_RS31940